Fructose and mannose metabolism in an organism or community that the file does not name
Subsystem of Bproducta.tcds.top4.gramPosN.cim8.manual (NoraBeier/cAAMsGEMs_of_SIHUMIx), a genome-scale metabolic model of an organism or community that the file does not name. It holds 7 reactions and 8 genes.
The model file names no subsystems; reactions are grouped by the subsystem or pathway that their identifiers have in BiGG, VMH, KEGG or MetaCyc, so a group may be only a fragment of its pathway.

reaction | equation | compartment | EC | gene rule | PMID
A6PAG | ATP + D-Galactose => ADP + D-Galactose 6-phosphate + H+ | cytosol | - | lcl_CP039126_1_prot_QMW81155_1_5587 | -
A6PAG2 | ATP + Beta D-Galactose => ADP + D-Galactose 6-phosphate + H+ | cytosol | - | lcl_CP039126_1_prot_QMW81155_1_5587 | -
CD6P | CTP + D-Fructose 6-phosphate => CDP + D-Fructose 1,6-bisphosphate + H+ | cytosol | - | lcl_CP039126_1_prot_QMW81451_1_3302 | -
FBA2: D Fructose 1 phosphate D glyceraldehyde 3 phosphate lyase | D-Fructose 1-phosphate <=> Dihydroxyacetone phosphate + D-Glyceraldehyde | cytosol | 4.1.2.13 | lcl_CP039126_1_prot_QMW76925_1_900 or lcl_CP039126_1_prot_QMW78939_1_3129 | -
ID6P | D-Fructose 6-phosphate + ITP => D-Fructose 1,6-bisphosphate + H+ + IDP | cytosol | - | lcl_CP039126_1_prot_QMW81451_1_3302 | -
SBTD_D2: D sorbitol dehydrogenase  D fructose producing | NAD+ + D-Sorbitol => D-Fructose + H+ + NADH | cytosol | 1.1.1.14, 1.1.1.15 | lcl_CP039126_1_prot_QMW77006_1_988 or lcl_CP039126_1_prot_QMW79645_1_3892 or lcl_CP039126_1_prot_QMW79797_1_4061 or lcl_CP039126_1_prot_QMW80477_1_4825 | -
r0191: UTP:D-fructose-6-phosphate 1-phosphotransferase EC:2.7.1.11 | D-Fructose 6-phosphate + UTP => D-Fructose 1,6-bisphosphate + H+ + UDP | cytosol | - | lcl_CP039126_1_prot_QMW81451_1_3302 | -

Genes: lcl_CP039126_1_prot_QMW81155_1_5587, lcl_CP039126_1_prot_QMW81451_1_3302, lcl_CP039126_1_prot_QMW76925_1_900, lcl_CP039126_1_prot_QMW78939_1_3129, lcl_CP039126_1_prot_QMW77006_1_988, lcl_CP039126_1_prot_QMW79645_1_3892, lcl_CP039126_1_prot_QMW79797_1_4061, lcl_CP039126_1_prot_QMW80477_1_4825